# Cardiolipin Biosynthesis CL(18:2(9Z,12Z)/20:3(11Z,14Z,17Z)/22:5(4Z,7Z,10Z,13Z,16Z)/20:5(5Z,8Z,11Z,14Z,17Z)) (SMP0332495, PW338195)

Organism: Mus musculus
Category: Metabolite Pathway / Metabolic
Propagated by homology from PW249950

## Description
Cardiolipin (CL) is an important component of the inner mitochondrial membrane where it constitutes about 20% of the total lipid composition. It is essential for the optimal function of numerous enzymes that are involved in mitochondrial energy metabolism (Wikipedia). Cardiolipin biosynthesis occurs mainly in the mitochondria, but there also exists an alternative synthesis route for CDP-diacylglycerol that takes place in the endoplasmic reticulum. This second route may supplement this pathway. All membrane-localized enzymes are coloured dark green in the image. First, dihydroxyacetone phosphate (or glycerone phosphate) from glycolysis is used by the cytosolic enzyme glycerol-3-phosphate dehydrogenase [NAD(+)] to synthesize sn-glycerol 3-phosphate. Second, the mitochondrial outer membrane enzyme glycerol-3-phosphate acyltransferase esterifies an acyl-group to the sn-1 position of sn-glycerol 3-phosphate to form 1-acyl-sn-glycerol 3-phosphate (lysophosphatidic acid or LPA). Third, the enzyme 1-acyl-sn-glycerol-3-phosphate acyltransferase converts LPA into phosphatidic acid (PA or 1,2-diacyl-sn-glycerol 3-phosphate) by esterifying an acyl-group to the sn-2 position of the glycerol backbone. PA is then transferred to the inner mitochondrial membrane to continue cardiolipin synthesis. Fourth, magnesium-dependent phosphatidate cytidylyltransferase catalyzes the conversion of PA into CDP-diacylglycerol. Fifth, CDP-diacylglycerol--glycerol-3-phosphate 3-phosphatidyltransferase synthesizes phosphatidylglycerophosphate (PGP). Sixth, phosphatidylglycerophosphatase and protein-tyrosine phosphatase dephosphorylates PGP to form phosphatidylglycerol (PG). Last, cardiolipin synthase catalyzes the synthesis of cardiolipin by transferring a phosphatidyl group from a second CDP-diacylglycerol to PG. It requires a divalent metal cation cofactor.

## Proteins
Glycerol-3-phosphate dehydrogenase [NAD(+)], cytoplasmic (Gpd1, P13707); Glycerol-3-phosphate dehydrogenase [NAD(+)], cytoplasmic (Gpd1, Q5DTS5); 1-Acyl-sn-glycerol-3-phosphate acyltransferase epsilon (Agpat5, Q9D1E8); 1-acyl-sn-glycerol-3-phosphate acyltransferase epsilon (Agpat5, Q8CGN6); Phosphatidate cytidylyltransferase 2 (Cds2, Q99L43); Phosphatidate cytidylyltransferase 2 (Cds2, Q6NSU1); CDP-diacylglycerol--glycerol-3-phosphate 3-phosphatidyltransferase, mitochondrial (Pgs1, Q8BHF7); CDP-diacylglycerol--glycerol-3-phosphate 3-phosphatidyltransferase, mitochondrial (Pgs1, Q8R4R7); Phosphatidylglycerophosphatase and protein-tyrosine phosphatase 1 (Ptpmt1, Q66GT5); Phosphatidylglycerophosphatase and protein-tyrosine phosphatase 1 (Ptpmt1, Q9D622); Glycerol-3-phosphate acyltransferase; Cardiolipin synthase

## Genes in the diagram
Gpam, Crls1

## Metabolites
Coenzyme A; Cytidine monophosphate; Cytidine triphosphate; Dihydroxyacetone phosphate; Eicosatrienoyl-CoA; Glycerol 3-phosphate; Hydrogen Ion; Linoleoyl-CoA; LysoPA(18:2(9Z,12Z)/0:0); NAD; NADH; PG(16:0/16:0); Phosphate; Pyrophosphate; Water

## Reactions among these elements
1. Dihydroxyacetone phosphate + NADH => Glycerol 3-phosphate + NAD; catalysed by Glycerol-3-phosphate dehydrogenase [NAD(+)], cytoplasmic (Gpd1)
2. Linoleoyl-CoA + Glycerol 3-phosphate => Coenzyme A + LysoPA(18:2(9Z,12Z)/0:0); catalysed by Glycerol-3-phosphate acyltransferase (Gpam), glycerol-3-phosphate acyltransferase

## References
PMID 3027100, PMID 3755721, PMID 3015943, PMID 1721057, PMID 16682971, PMID 16141072